Cardiolipin Biosynthesis CL(i-13:0/14:0/i-14:0/i-14:0) (SMP0677414)

Organism: Rattus norvegicus
Category: Metabolite Pathway / Metabolic
Propagated by homology from SMP0231513

Description:
Cardiolipin (CL) is an important component of the inner mitochondrial membrane where it constitutes about 20% of the total lipid composition. It is essential for the optimal function of numerous enzymes that are involved in mitochondrial energy metabolism (Wikipedia). Cardiolipin biosynthesis occurs mainly in the mitochondria, but there also exists an alternative synthesis route for CDP-diacylglycerol that takes place in the endoplasmic reticulum. This second route may supplement this pathway. All membrane-localized enzymes are coloured dark green in the image. First, dihydroxyacetone phosphate (or glycerone phosphate) from glycolysis is used by the cytosolic enzyme glycerol-3-phosphate dehydrogenase [NAD(+)] to synthesize sn-glycerol 3-phosphate. Second, the mitochondrial outer membrane enzyme glycerol-3-phosphate acyltransferase esterifies an acyl-group to the sn-1 position of sn-glycerol 3-phosphate to form 1-acyl-sn-glycerol 3-phosphate (lysophosphatidic acid or LPA). Third, the enzyme 1-acyl-sn-glycerol-3-phosphate acyltransferase converts LPA into phosphatidic acid (PA or 1,2-diacyl-sn-glycerol 3-phosphate) by esterifying an acyl-group to the sn-2 position of the glycerol backbone. PA is then transferred to the inner mitochondrial membrane to continue cardiolipin synthesis. Fourth, magnesium-dependent phosphatidate cytidylyltransferase catalyzes the conversion of PA into CDP-diacylglycerol. Fifth, CDP-diacylglycerol--glycerol-3-phosphate 3-phosphatidyltransferase synthesizes phosphatidylglycerophosphate (PGP). Sixth, phosphatidylglycerophosphatase and protein-tyrosine phosphatase dephosphorylates PGP to form phosphatidylglycerol (PG). Last, cardiolipin synthase catalyzes the synthesis of cardiolipin by transferring a phosphatidyl group from a second CDP-diacylglycerol to PG. It requires a divalent metal cation cofactor.

References:
PMID 15057822, PMID 22673903, PMID 15489334, PMID 15632090